Galactose metabolism in Lactobacillus iners
Subsystem of Lactobacillus iners LEAF 2062A-h1 (Tjmoutinho/Lactobacillus), a genome-scale metabolic model of Lactobacillus iners. It holds 10 reactions and 11 genes.
The model file names no subsystems; reactions are grouped by the subsystem or pathway that their identifiers have in BiGG, VMH, KEGG or MetaCyc, so a group may be only a fragment of its pathway.

reaction | equation | compartment | EC | gene rule | PMID
UDPglucose 4-epimerase | UDP-glucose <-> UDP-galactose | cytosol | 5.1.3.2 | 879303_._3_._peg_._95 | -
sucrose glucohydrolase | H2O + Sucrose -> D-Glucose + D-Fructose | cytosol | 3.2.1.10, 3.2.1.20, 3.2.1.48 | 879303_._3_._peg_._212 | -
Lactose 6-phosphate 6-phosphogalactohydrolase | H2O + Lactose-6-phosphate -> beta-D-Glucose + 6-Phospho-D-galactose | cytosol | 3.2.1.85 | 879303_._3_._peg_._269 | -
D-Galactose 6-phosphate ketol-isomerase | 6-Phospho-D-galactose <-> D-Tagatose 6-phosphate | cytosol | 5.3.1.26 | 879303_._3_._peg_._266 or 879303_._3_._peg_._265 | -
UTP:D-Tagatose 6-phosphate 1-phosphotransferase | UTP + D-Tagatose 6-phosphate <-> UDP + H+ + D-Tagatose 1,6-biphosphate | cytosol | 2.7.1.11 | 879303_._3_._peg_._886 or 879303_._3_._peg_._887 | -
CTP:D-Tagatose 6-phosphate 1-phosphotransferase | CTP + D-Tagatose 6-phosphate <-> H+ + CDP + D-Tagatose 1,6-biphosphate | cytosol | 2.7.1.11 | 879303_._3_._peg_._886 or 879303_._3_._peg_._887 | -
ATP:D-tagatose-6-phosphate 1-phosphotransferase | ATP + D-Tagatose 6-phosphate <-> ADP + H+ + D-Tagatose 1,6-biphosphate | cytosol | 2.7.1.11, 2.7.1.144, 2.7.1.56 | 879303_._3_._peg_._1015 or 879303_._3_._peg_._375 or (879303_._3_._peg_._886 or 879303_._3_._peg_._887) | -
ITP:D-Tagatose 6-phosphate 1-phosphotransferase | ITP + D-Tagatose 6-phosphate <-> H+ + IDP + D-Tagatose 1,6-biphosphate | cytosol | 2.7.1.11 | 879303_._3_._peg_._886 or 879303_._3_._peg_._887 | -
D-tagatose 1,6-bisphosphate D-glyceraldehyde-3-phosphate-lyase (glycerone-phosphate-forming) | D-Tagatose 1,6-biphosphate <-> Glycerone-phosphate + Glyceraldehyde3-phosphate | cytosol | 4.1.2.40 | 879303_._3_._peg_._268 | -
2-dehydro-3-deoxy-D-galactonate-6-phosphate D-glyceraldehyde-3-phosphate-lyase (pyruvate-forming) | 2-Dehydro-3-deoxy-D-galactonate 6-phosphate <-> Pyruvate + Glyceraldehyde3-phosphate | cytosol | 4.1.2.21, 4.1.2.55 | 879303_._3_._peg_._527 | -